Pentose and glucuronate interconversions in Vibrio harveyi (strain ATCC BAA-1116 / BB120)
Subsystem of Path2Models BMID000000141415, a genome-scale metabolic model of Vibrio harveyi (strain ATCC BAA-1116 / BB120). It holds 4 reactions and 7 genes.
The model assigns no subsystems; reactions are grouped by the KEGG pathway of their KEGG reaction, so a group may be only a fragment of its pathway. Arrows are two-way because the pipeline did not curate directions.

- D-xylulose 5-phosphate(2-) <-> D-ribulose 5-phosphate(2-) in the intracellular. D-Ribulose-5-phosphate 3-epimerase (EC 5.1.3.1), encoded by VIBHAR_00024 or MetaCyc_GJCH_23_MONOMER.
- H(+) + diphosphate(3-) + UDP-D-glucose(2-) <-> H(+) + UTP (3-) + alpha-D-glucose 1-phosphate(2-) in the intracellular. UTP:alpha-D-glucose-1-phosphate uridylyltransferase (EC 2.7.7.9), encoded by VIBHAR_03707 or MetaCyc_GJCH_3694_MONOMER.
- H2O + UDP-D-glucose(2-) + 2 NAD(+) <-> 3 H(+) + 2 NADH(2-) + UDP-alpha-D-glucuronate(3-) in the intracellular. UDP-glucose:NAD+ 6-oxidoreductase (EC 1.1.1.22), encoded by VIBHAR_00706.
- H2O + NADP(+) + 2,5-dioxopentanoate <-> 2 H(+) + 2-oxoglutarate + NADPH in the intracellular. 2,5-dioxopentanoate:NADP+ 5-oxidoreductase (EC 1.2.1.-, 1.2.1.26, 1.2.1.3), encoded by VIBHAR_02420 or VIBHAR_05501.

Genes: VIBHAR_00024, MetaCyc_GJCH_23_MONOMER, VIBHAR_03707, MetaCyc_GJCH_3694_MONOMER, VIBHAR_00706, VIBHAR_02420, VIBHAR_05501